Pathway: Degradation of aromatic compounds - Lactobacillus johnsonii FI9785
KEGG pathway ljf01220
Organism: Lactobacillus johnsonii FI9785 (Prokaryotes > Bacteria > Bacilli > Lactobacillus)
The steps and any description are KEGG's general ones. This genome's genes are matched to them by orthology.
Class: Pathway map

## Reactions
2-Hydroxymuconate <=> gamma-Oxalocrotonate (R03966, EC 5.3.2.6). Catalysed by 4-oxalocrotonate tautomerase: xylH (FI9785_702).
Acetaldehyde => Acetyl-CoA. Acetaldehyde + CoA + NAD+ <=> Acetyl-CoA + NADH + H+ (R00228, EC 1.2.1.10). Catalysed by acetaldehyde dehydrogenase / alcohol dehydrogenase: adhE (FI9785_1548).
2-Hydroxy-5-methyl-cis,cis-muconate <=> 2-Oxo-5-methyl-cis-muconate (R05389, EC 5.3.2.6). Catalysed by 4-oxalocrotonate tautomerase: xylH.
2-Carboxy-2,5-dihydro-5-oxofuran-2-acetate => 2-Oxo-2,3-dihydrofuran-5-acetate. 2-Carboxy-2,5-dihydro-5-oxofuran-2-acetate <=> 2-Oxo-2,3-dihydrofuran-5-acetate + CO2 (R03470, EC 4.1.1.44). Catalysed by 4-carboxymuconolactone decarboxylase: FI9785_1546.
1-Hydroxymethylnaphthalene => 1-Naphthaldehyde. 1-Hydroxymethylnaphthalene + NAD+ <=> 1-Naphthaldehyde + NADH + H+ (R06917, EC 1.1.1.1). Catalysed by acetaldehyde dehydrogenase / alcohol dehydrogenase: adhE.
(2-Naphthyl)methanol => 2-Naphthaldehyde. (2-Naphthyl)methanol + NAD+ <=> 2-Naphthaldehyde + NADH + H+ (R06927, EC 1.1.1.1). Catalysed by acetaldehyde dehydrogenase / alcohol dehydrogenase: adhE.
